One subsystem of output_pathwaytools_ec042 (PaulineGHG/aucomana), a genome-scale metabolic model of an organism or community that the file does not name: 5 reactions and 4 genes.

1. acetoacetyl-[acyl-carrier protein] reductase
   an acetoacetyl-[acp] + NADPH + H+ → a (3R)-3-hydroxybutanoyl-[acp] + NADP+  (cytosol)
   Genes: EC042_1163

2. 3-oxo-hexanoyl-[acyl-carrier protein] synthase
   a butanoyl-[acp] + a malonyl-[acp] + H+ → a 3-oxohexanoyl-[acp] + CO2 + a soluble [acyl-carrier protein]  (cytosol)
   Genes: (EC042_2564) or (EC042_1161) or (EC042_1165)

3. 3-hydroxyhexanoyl-[acyl-carrier protein] reductase
   a 3-oxohexanoyl-[acp] + NADPH + H+ → a (3R)-3-hydroxyhexanoyl-[acp] + NADP+  (cytosol)
   Genes: EC042_1163

4. 3-oxo-octanoyl-[acyl-carrier protein] synthase
   a hexanoyl-[acp] + a malonyl-[acp] + H+ → a 3-oxooctanoyl-[acp] + CO2 + a soluble [acyl-carrier protein]  (cytosol)
   Genes: (EC042_2564) or (EC042_1161) or (EC042_1165)

5. 3-oxo-octanoyl-[acyl-carrier protein] reductase
   a 3-oxooctanoyl-[acp] + H+ + NADPH → NADP+ + a (3R)-3-hydroxyoctanoyl-[acp]  (cytosol)
   Genes: EC042_1163

Subsystem: octanoyl-[acyl-carrier protein] biosynthesis (mitochondria, yeast)